fatty acid elongation -- saturated in Megasphaera sp. MJR8396C
Subsystem of 2775506928_genes (wtscott31/megasphaera-mjr8396c-gem), a genome-scale metabolic model of Megasphaera sp. MJR8396C. It holds 66 reactions and 6 genes.

1. Butyryl-[acyl-carrier protein]:malonyl-CoA C-acyltransferase(decarboxylating, oxoacyl- and enoyl-reducing) (rxn05322_c0), EC 2.3.1.85, 2.3.1.86
   H+ + NADH + But-2-enoyl-[acyl-carrier protein] => NAD + Butyryl-ACP  (cytosol)
   Genes: 2776381232 or 2776381414 or 2776381761 or 2776381762

2. butyryl-[acyl-carrier protein]:malonyl-[acyl-carrier-protein] C-acyltransferase (decarboxylating) (rxn05346_c0), EC 2.3.1.179, 2.3.1.41
   H+ + Butyryl-ACP + Malonyl-acyl-carrierprotein- => CO2 + 3-Oxohexanoyl-[acp] + ACP  (cytosol)
   Genes: 2776381232 or 2776381414 or 2776381757 or 2776381760 or 2776381761 or 2776381762

3. (3R)-3-Hydroxyhexanoyl-[acyl-carrier-protein]:NADP+ oxidoreductase (rxn05337_c0), EC 2.3.1.85, 2.3.1.86
   NADP + D-3-Hydroxyhexanoyl-[acp] <=> H+ + NADPH + 3-Oxohexanoyl-[acp]  (cytosol)
   Genes: 2776381232 or 2776381414 or 2776381760 or 2776381761 or 2776381762

4. Dodecanoyl-[acyl-carrier protein]:malonyl-CoA C-acyltransferase(decarboxylating, oxoacyl- and enoyl-reducing) (rxn05324_c0), EC 2.3.1.85, 2.3.1.86
   H+ + NADH + (2E)-Dodecenoyl-[acp] => NAD + Dodecanoyl-ACP  (cytosol)
   Genes: 2776381232 or 2776381414 or 2776381761 or 2776381762

5. dodecanoyl-[acyl-carrier-protein]:malonyl-[acyl-carrier-protein] C-acyltransferase (decarboxylating) (rxn05345_c0), EC 2.3.1.179, 2.3.1.41
   H+ + Dodecanoyl-ACP + Malonyl-acyl-carrierprotein- => CO2 + 3-oxotetradecanoyl-acp + ACP  (cytosol)
   Genes: 2776381232 or 2776381414 or 2776381757 or 2776381760 or 2776381761 or 2776381762

6. (3R)-3-Hydroxytetradecanoyl-[acyl-carrier-protein]:NADP+ oxidoreductase (rxn05342_c0), EC 2.3.1.85, 2.3.1.86
   NADP + HMA <=> H+ + NADPH + 3-oxotetradecanoyl-acp  (cytosol)
   Genes: 2776381232 or 2776381414 or 2776381760 or 2776381761 or 2776381762

7. (3R)-3-Hydroxybutanoyl-[acyl-carrier-protein] hydro-lyase (rxn05330_c0), EC 2.3.1.85, 2.3.1.86
   D-3-Hydroxyhexanoyl-[acp] <=> H2O + (2E)-Hexenoyl-[acp]  (cytosol)
   Genes: 2776381232 or 2776381414 or 2776381760 or 2776381761 or 2776381762

8. Hexanoyl-[acyl-carrier protein]:malonyl-CoA C-acyltransferase(decarboxylating, oxoacyl- and enoyl-reducing) (rxn05326_c0), EC 2.3.1.85, 2.3.1.86
   H+ + NADH + (2E)-Hexenoyl-[acp] => NAD + Hexanoyl-ACP  (cytosol)
   Genes: 2776381232 or 2776381414 or 2776381761 or 2776381762

9. hexanoyl-[acyl-carrier protein]:malonyl-[acyl-carrier-protein] C-acyltransferase (decarboxylating) (rxn05350_c0), EC 2.3.1.179, 2.3.1.41
   H+ + Hexanoyl-ACP + Malonyl-acyl-carrierprotein- => CO2 + 3-oxooctanoyl-acp + ACP  (cytosol)
   Genes: 2776381232 or 2776381414 or 2776381757 or 2776381760 or 2776381761 or 2776381762

10. (3R)-3-Hydroxyoctanoyl-[acyl-carrier-protein]:NADP+ oxidoreductase (rxn05341_c0), EC 2.3.1.85, 2.3.1.86
   NADP + (R)-3-Hydroxyoctanoyl-[acyl-carrier protein] <=> H+ + NADPH + 3-oxooctanoyl-acp  (cytosol)
   Genes: 2776381232 or 2776381414 or 2776381760 or 2776381761 or 2776381762

11. Hexanoyl-[acyl-carrier protein]:oxoacyl- and enoyl-reducing and thioester-hydrolysing) (rxn05357_c0), EC 2.3.1.85, 2.3.1.86
   H+ + NADPH + (2E)-Hexenoyl-[acp] => NADP + Hexanoyl-ACP  (cytosol)
   Genes: 2776381232 or 2776381414 or 2776381761 or 2776381762

12. (3R)-3-Hydroxypalmitoyl-[acyl-carrier-protein] hydro-lyase (rxn05332_c0), EC 2.3.1.85, 2.3.1.86
   R-3-hydroxypalmitoyl-acyl-carrierprotein- <=> H2O + (2E)-Hexadecenoyl-[acp]  (cytosol)
   Genes: 2776381232 or 2776381414 or 2776381760 or 2776381761 or 2776381762

13. Hexadecanoyl-[acyl-carrier protein]:malonyl-CoA C-acyltransferase(decarboxylating, oxoacyl- and enoyl-reducing) (rxn05328_c0), EC 2.3.1.85, 2.3.1.86
   H+ + NADH + (2E)-Hexadecenoyl-[acp] => NAD + hexadecanoyl-acp  (cytosol)
   Genes: 2776381232 or 2776381414 or 2776381761 or 2776381762

14. Hexadecanoyl-[acyl-carrier protein:malonyl-CoA C-acyltransferase(decarboxylating, oxoacyl- and enoyl-reducing and thioester-hydrolysing) (rxn05354_c0), EC 2.3.1.85, 2.3.1.86
   H+ + NADPH + (2E)-Hexadecenoyl-[acp] => NADP + hexadecanoyl-acp  (cytosol)
   Genes: 2776381232 or 2776381414 or 2776381761 or 2776381762

15. (3R)-3-Hydroxybutanoyl-[acyl-carrier-protein] hydro-lyase (rxn05334_c0), EC 2.3.1.85, 2.3.1.86
   (R)-3-Hydroxyoctanoyl-[acyl-carrier protein] => H2O + (2E)-Octenoyl-[acp]  (cytosol)
   Genes: 2776381232 or 2776381414 or 2776381760 or 2776381761 or 2776381762

16. Octanoyl-[acyl-carrier protein]:malonyl-CoA C-acyltransferase(decarboxylating, oxoacyl- and enoyl-reducing) (rxn05325_c0), EC 2.3.1.85, 2.3.1.86
   H+ + NADH + (2E)-Octenoyl-[acp] => NAD + Octanoyl-ACP  (cytosol)
   Genes: 2776381232 or 2776381414 or 2776381761 or 2776381762

17. Octanoyl-[acyl-carrier protein]:malonyl-[acyl-carrier-protein] C-acyltransferase (decarboxylating) (rxn05343_c0), EC 2.3.1.179, 2.3.1.41
   H+ + Octanoyl-ACP + Malonyl-acyl-carrierprotein- => CO2 + 3-oxodecanoyl-acp + ACP  (cytosol)
   Genes: 2776381232 or 2776381414 or 2776381757 or 2776381760 or 2776381761 or 2776381762

18. (3R)-3-Hydroxydecanoyl-[acyl-carrier-protein]:NADP+ oxidoreductase (rxn05338_c0), EC 2.3.1.85, 2.3.1.86
   H+ + NADPH + 3-oxodecanoyl-acp => NADP + (R)-3-Hydroxydecanoyl-[acyl-carrier protein]  (cytosol)
   Genes: 2776381232 or 2776381414 or 2776381760 or 2776381761 or 2776381762

19. (3R)-3-Hydroxybutanoyl-[acyl-carrier-protein] hydro-lyase (rxn05333_c0), EC 2.3.1.85, 2.3.1.86
   (R)-3-Hydroxydecanoyl-[acyl-carrier protein] <=> H2O + (2E)-Decenoyl-[acp]  (cytosol)
   Genes: 2776381232 or 2776381414 or 2776381760 or 2776381761 or 2776381762

20. Decanoyl-[acyl-carrier protein]:malonyl-CoA C-acyltransferase(decarboxylating, oxoacyl- and enoyl-reducing) (rxn05327_c0), EC 2.3.1.85, 2.3.1.86
   H+ + NADH + (2E)-Decenoyl-[acp] => NAD + Decanoyl-ACP  (cytosol)
   Genes: 2776381232 or 2776381414 or 2776381761 or 2776381762

21. Decanoyl-[acyl-carrier protein]:malonyl-[acyl-carrier-protein] C-acyltransferase (decarboxylating) (rxn05348_c0), EC 2.3.1.179, 2.3.1.41
   H+ + Decanoyl-ACP + Malonyl-acyl-carrierprotein- => CO2 + 3-oxododecanoyl-acp + ACP  (cytosol)
   Genes: 2776381232 or 2776381414 or 2776381757 or 2776381760 or 2776381761 or 2776381762

22. (3R)-3-Hydroxydodecanoyl-[acyl-carrier-protein]:NADP+ oxidoreductase (rxn05340_c0), EC 2.3.1.85, 2.3.1.86
   NADP + D-3-Hydroxydodecanoyl-[acp] <=> H+ + NADPH + 3-oxododecanoyl-acp  (cytosol)
   Genes: 2776381232 or 2776381414 or 2776381760 or 2776381761 or 2776381762

23. Decanoyl-[acyl-carrier protein]:malonyl-CoA C-acyltransferase(decarboxylating, oxoacyl- and enoyl-reducing and thioester-hydrolysing) (rxn05356_c0), EC 2.3.1.85, 2.3.1.86
   H+ + NADPH + (2E)-Decenoyl-[acp] => NADP + Decanoyl-ACP  (cytosol)
   Genes: 2776381232 or 2776381414 or 2776381761 or 2776381762

24. Octanoyl-[acyl-carrier protein]:malonyl-CoA C-acyltransferase(decarboxylating, oxoacyl- and enoyl-reducing and thioester-hydrolysing) (rxn05352_c0), EC 2.3.1.85, 2.3.1.86
   H+ + NADPH + (2E)-Octenoyl-[acp] => NADP + Octanoyl-ACP  (cytosol)
   Genes: 2776381232 or 2776381414 or 2776381761 or 2776381762

25. (3R)-3-Hydroxypalmitoyl-[acyl-carrier-protein] hydro-lyase (rxn05335_c0), EC 2.3.1.85, 2.3.1.86
   HMA <=> H2O + (2E)-Tetradecenoyl-[acp]  (cytosol)
   Genes: 2776381232 or 2776381414 or 2776381760 or 2776381761 or 2776381762

26. Tetradecanoyl-[acyl-carrier protein]:malonyl-CoA C-acyltransferase(decarboxylating, oxoacyl- and enoyl-reducing) (rxn05323_c0), EC 2.3.1.85, 2.3.1.86
   H+ + NADH + (2E)-Tetradecenoyl-[acp] => NAD + Myristoyl-ACP  (cytosol)
   Genes: 2776381232 or 2776381414 or 2776381761 or 2776381762

27. Tetradecanoyl-[acyl-carrier protein]:malonyl-[acyl-carrier-protein] C-acyltransferase (decarboxylating) (rxn05344_c0), EC 2.3.1.179, 2.3.1.41
   H+ + Myristoyl-ACP + Malonyl-acyl-carrierprotein- => CO2 + 3-oxohexadecanoyl-acp + ACP  (cytosol)
   Genes: 2776381232 or 2776381414 or 2776381757 or 2776381760 or 2776381761 or 2776381762

28. (3R)-3-Hydroxypalmitoyl-[acyl-carrier-protein]:NADP+ oxidoreductase (rxn05336_c0), EC 2.3.1.85, 2.3.1.86
   NADP + R-3-hydroxypalmitoyl-acyl-carrierprotein- <=> H+ + NADPH + 3-oxohexadecanoyl-acp  (cytosol)
   Genes: 2776381232 or 2776381414 or 2776381760 or 2776381761 or 2776381762

29. Tetradecanoyl-[acyl-carrier protein]:malonyl-CoA C-acyltransferase(decarboxylating, oxoacyl- and enoyl-reducing and thioester-hydrolysing) (rxn05351_c0), EC 2.3.1.85, 2.3.1.86
   H+ + NADPH + (2E)-Tetradecenoyl-[acp] => NADP + Myristoyl-ACP  (cytosol)
   Genes: 2776381232 or 2776381414 or 2776381761 or 2776381762

30. (3R)-3-Hydroxybutanoyl-[acyl-carrier protein]:NADP+ oxidoreductase (rxn05339_c0), EC 2.3.1.85, 2.3.1.86
   NADP + (R)-3-Hydroxybutanoyl-[acyl-carrier protein] <=> H+ + NADPH + Acetoacetyl-ACP  (cytosol)
   Genes: 2776381232 or 2776381414 or 2776381760 or 2776381761 or 2776381762

31. Acyl-[acyl-carrier-protein]:malonyl-[acyl-carrier-protein] C-acyltransferase (decarboxylating) (rxn05347_c0), EC 2.3.1.179, 2.3.1.41
   H+ + Malonyl-acyl-carrierprotein- + Acetyl-ACP => CO2 + Acetoacetyl-ACP + ACP  (cytosol)
   Genes: 2776381232 or 2776381414 or 2776381757 or 2776381760 or 2776381761 or 2776381762

32. Dodecanoyl-[acyl-carrier protein]: malonyl-CoA C-acyltransferase(decarboxylating, oxoacyl- and enoyl-reducing and thioester-hydrolysing) (rxn05355_c0), EC 2.3.1.85, 2.3.1.86
   H+ + NADPH + (2E)-Dodecenoyl-[acp] => NADP + Dodecanoyl-ACP  (cytosol)
   Genes: 2776381232 or 2776381414 or 2776381761 or 2776381762

33. 4-methyl-3-oxo-hexanoyl-ACP:NADP+ oxidoreductase (rxn05360_c0), EC 1.1.1.100
   H+ + NADPH + 4-methyl-3-oxo-hexanoyl-ACP <=> NADP + 4-methyl-3-hydroxy-hexanoyl-ACP  (cytosol)
   Genes: 2776381760

34. 6-methyl-3-oxo-octanoyl-ACP:NADP+ oxidoreductase (rxn05364_c0), EC 1.1.1.100
   H+ + NADPH + 6-methyl-3-oxo-octanoyl-ACP <=> NADP + 6-methyl-3-hydroxy-octanoyl-ACP  (cytosol)
   Genes: 2776381760

35. 8-methyl-3-oxo-decanoyl-ACP:NADP+ oxidoreductase (rxn05368_c0), EC 1.1.1.100
   H+ + NADPH + 8-methyl-3-oxo-decanoyl-ACP <=> NADP + 8-methyl-3-hydroxy-decanoyl-ACP  (cytosol)
   Genes: 2776381760

36. 10-methyl-3-oxo-dodecanoyl-ACP:NADP+ oxidoreductase (rxn05372_c0), EC 1.1.1.100
   H+ + NADPH + 10-methyl-3-oxo-dodecanoyl-ACP <=> NADP + 10-methyl-3-hydroxy-dodecanoyl-ACP  (cytosol)
   Genes: 2776381760

37. 12-methyl-3-oxo-tetra-decanoyl-ACP:NADP+ oxidoreductase (rxn05376_c0), EC 1.1.1.100
   H+ + NADPH + 12-methyl-3-oxo-tetra-decanoyl-ACP <=> NADP + 12-methyl-3-hydroxy-tetra-decanoyl-ACP  (cytosol)
   Genes: 2776381760

38. 14-methyl-3-oxo-hexa-decanoyl-ACP:NADP+ oxidoreductase (rxn05380_c0), EC 1.1.1.100
   H+ + NADPH + 14-methyl-3-oxo-hexa-decanoyl-ACP <=> NADP + 14-methyl-3-hydroxy-hexa-decanoyl-ACP  (cytosol)
   Genes: 2776381760

39. 5-methyl-3-oxo-hexanoyl-ACP:NADP+ oxidoreductase (rxn05385_c0), EC 1.1.1.100
   H+ + NADPH + 5-methyl-3-oxo-hexanoyl-ACP <=> NADP + 5-methyl-3-hydroxy-hexanoyl-ACP  (cytosol)
   Genes: 2776381760

40. 7-methyl-3-oxo-octanoyl-ACP:NADP+ oxidoreductase (rxn05389_c0), EC 1.1.1.100
   H+ + NADPH + 7-methyl-3-oxo-octanoyl-ACP <=> NADP + 7-methyl-3-hydroxy-octanoyl-ACP  (cytosol)
   Genes: 2776381760

41. 9-methyl-3-oxo-decanoyl-ACP:NADP+ oxidoreductase (rxn05393_c0), EC 1.1.1.100
   H+ + NADPH + 9-methyl-3-oxo-decanoyl-ACP <=> NADP + 9-methyl-3-hydroxy-decanoyl-ACP  (cytosol)
   Genes: 2776381760

42. 11-methyl-3-oxo-dodecanoyl-ACP:NADP+ oxidoreductase (rxn05397_c0), EC 1.1.1.100
   H+ + NADPH + 11-methyl-3-oxo-dodecanoyl-ACP <=> NADP + 11-methyl-3-hydroxy-dodecanoyl-ACP  (cytosol)
   Genes: 2776381760

43. 13-methyl-3-oxo-tetra-decanoyl-ACP:NADP+ oxidoreductase (rxn05401_c0), EC 1.1.1.100
   H+ + NADPH + 13-methyl-3-oxo-tetra-decanoyl-ACP <=> NADP + 13-methyl-3-hydroxy-tetra-decanoyl-ACP  (cytosol)
   Genes: 2776381760

44. 15-methyl-3-oxo-hexa-decanoyl-ACP:NADP+ oxidoreductase (rxn05405_c0), EC 1.1.1.100
   H+ + NADPH + 15-methyl-3-oxo-hexa-decanoyl-ACP <=> NADP + 15-methyl-3-hydroxy-hexa-decanoyl-ACP  (cytosol)
   Genes: 2776381760

45. 4-methyl-3-oxo-pentanoyl-ACP:NADP+ oxidoreductase (rxn05410_c0), EC 1.1.1.100
   H+ + NADPH + 4-methyl-3-oxo-pentanoyl-ACP <=> NADP + 4-methyl-3-hydroxy-pentanoyl-ACP  (cytosol)
   Genes: 2776381760

46. 6-methyl-3-oxo-heptanoyl-ACP:NADP+ oxidoreductase (rxn05414_c0), EC 1.1.1.100
   H+ + NADPH + 6-methyl-3-oxo-heptanoyl-ACP <=> NADP + 6-methyl-3-hydroxy-heptanoyl-ACP  (cytosol)
   Genes: 2776381760

47. 8-methyl-3-oxo-nonanoyl-ACP:NADP+ oxidoreductase (rxn05418_c0), EC 1.1.1.100
   H+ + NADPH + 8-methyl-3-oxo-nonanoyl-ACP <=> NADP + 8-methyl-3-hydroxy-nonanoyl-ACP  (cytosol)
   Genes: 2776381760

48. 10-methyl-3-oxo-undecanoyl-ACP:NADP+ oxidoreductase (rxn05422_c0), EC 1.1.1.100
   H+ + NADPH + 10-methyl-3-oxo-undecanoyl-ACP <=> NADP + 10-methyl-3-hydroxy-undecanoyl-ACP  (cytosol)
   Genes: 2776381760

49. 12-methyl-3-oxo-tridecanoyl-ACP:NADP+ oxidoreductase (rxn05426_c0), EC 1.1.1.100
   H+ + NADPH + 12-methyl-3-oxo-tridecanoyl-ACP <=> NADP + 12-methyl-3-hydroxy-tridecanoyl-ACP  (cytosol)
   Genes: 2776381760

50. 14-methyl-3-oxo-pentadecanoyl-ACP:NADP+ oxidoreductase (rxn05430_c0), EC 1.1.1.100
   H+ + NADPH + 14-methyl-3-oxo-pentadecanoyl-ACP <=> NADP + 14-methyl-3-hydroxy-pentadecanoyl-ACP  (cytosol)
   Genes: 2776381760

51. 3-Hydroxyoctodecanoyl-ACP:NADP+ oxidoreductase (rxn05461_c0), EC 1.1.1.100
   H+ + NADPH + 3-Oxooctodecanoyl-ACP <=> NADP + 3-Hydroxyoctodecanoyl-ACP  (cytosol)
   Genes: 2776381760

52. 3-oxoacyl-[acyl-carrier-protein] synthase (n-C12:1) (rxn07997_c0), EC 2.3.1.179, 2.3.1.41
   H+ + Malonyl-acyl-carrierprotein- + cis-dec-3-enoyl-[acyl-carrier protein] => CO2 + ACP + 3-oxo-cis-dodec-5-enoyl-[acyl-carrier protein]  (cytosol)
   Genes: 2776381757

53. 3-oxoacyl-[acyl-carrier-protein] reductase (n-C12:1) (rxn07987_c0), EC 1.1.1.100
   H+ + NADPH + 3-oxo-cis-dodec-5-enoyl-[acyl-carrier protein] <=> NADP + (R)-3-hydroxy-cis-dodec-5-enoyl-[acyl-carrier protein]  (cytosol)
   Genes: 2776381760

54. 3-oxoacyl-[acyl-carrier-protein] synthase (n-C14:1) (rxn07998_c0), EC 2.3.1.179, 2.3.1.41
   H+ + Malonyl-acyl-carrierprotein- + cis-dodec-5-enoyl-[acyl-carrier protein] => CO2 + ACP + 3-oxo-cis-myristol-7-eoyl-[acyl-carrier protein]  (cytosol)
   Genes: 2776381757

55. 3-oxoacyl-[acyl-carrier-protein] reductase (n-C14:1) (rxn07989_c0), EC 1.1.1.100
   H+ + NADPH + 3-oxo-cis-myristol-7-eoyl-[acyl-carrier protein] <=> NADP + (R)-3-hydroxy-cis-myristol-7-eoyl-[acyl-carrier protein]  (cytosol)
   Genes: 2776381760

56. 3-oxoacyl-[acyl-carrier-protein] synthase (n-C16:1) (rxn08000_c0), EC 2.3.1.179, 2.3.1.41
   H+ + Malonyl-acyl-carrierprotein- + Tetradecenoyl-ACP => CO2 + ACP + 3-oxo-cis-palm-9-eoyl-[acyl-carrier protein]  (cytosol)
   Genes: 2776381757

57. 3-oxoacyl-[acyl-carrier-protein] reductase (n-C16:1) (rxn07991_c0), EC 1.1.1.100
   H+ + NADPH + 3-oxo-cis-palm-9-eoyl-[acyl-carrier protein] <=> NADP + (R)-3-hydroxy-cis-palm-9-eoyl-[acyl-carrier protein]  (cytosol)
   Genes: 2776381760

58. 3-oxoacyl-[acyl-carrier-protein] synthase (n-C18:0) (rxn08001_c0), EC 2.3.1.179, 2.3.1.41
   H+ + Malonyl-acyl-carrierprotein- + Palmitoyl-ACP => CO2 + ACP + 3-Oxooctadecanoyl-[acyl-carrier protein]  (cytosol)
   Genes: 2776381757

59. 3-oxoacyl-[acyl-carrier-protein] reductase (n-C18:0) (rxn07992_c0), EC 1.1.1.100
   H+ + NADPH + 3-Oxooctadecanoyl-[acyl-carrier protein] <=> NADP + R-3-Hydroxyoctadecanoyl-acyl-carrierprotein-  (cytosol)
   Genes: 2776381760

60. 3-oxoacyl-[acyl-carrier-protein] synthase (n-C18:1) (rxn08002_c0), EC 2.3.1.179, 2.3.1.41
   H+ + Malonyl-acyl-carrierprotein- + Hexadecenoyl-ACP => CO2 + ACP + 3-oxo-cis-vacc-11-enoyl-[acyl-carrier protein]  (cytosol)
   Genes: 2776381757

61. 3-oxoacyl-[acyl-carrier-protein] reductase (n-C18:1) (rxn07993_c0), EC 1.1.1.100
   H+ + NADPH + 3-oxo-cis-vacc-11-enoyl-[acyl-carrier protein] <=> NADP + (R)-3-hydroxy-cis-vacc-11-enoyl-[acyl-carrier protein]  (cytosol)
   Genes: 2776381760

62. b-ketoacyl synthetase (Iso-C14:0) (rxn13667_c0), EC 2.3.1.179, 2.3.1.41
   12 H+ + 8 NADPH + 4 Malonyl-acyl-carrierprotein- + Iso-C6:0 ACP => 4 H2O + 4 CO2 + 8 NADP + 4 ACP + Iso-C14:0 ACP  (cytosol)
   Genes: 2776381757

63. b-ketoacyl synthetase (Iso-C15:0) (rxn13668_c0), EC 2.3.1.179, 2.3.1.41
   12 H+ + 8 NADPH + 4 Malonyl-acyl-carrierprotein- + Iso-C7:0 ACP => 4 H2O + 4 CO2 + 8 NADP + 4 ACP + iso-C15:0 ACP  (cytosol)
   Genes: 2776381757

64. b-ketoacyl synthetase (C15:0) (rxn13669_c0), EC 2.3.1.179, 2.3.1.41
   15 H+ + 10 NADPH + 5 Malonyl-acyl-carrierprotein- + Fatty Acid (n-C5:0 ACP) => 5 H2O + 5 CO2 + 10 NADP + 5 ACP + pentadecanoyl-ACP (n-C15:0ACP)  (cytosol)
   Genes: 2776381757

65. b-ketoacyl synthetase (Iso-C16:0) (rxn13671_c0), EC 2.3.1.179, 2.3.1.41
   15 H+ + 10 NADPH + 5 Malonyl-acyl-carrierprotein- + Iso-C6:0 ACP => 5 H2O + 5 CO2 + 10 NADP + 5 ACP + Iso-C16:0 ACP  (cytosol)
   Genes: 2776381757

66. b-ketoacyl synthetase (C17:0) (rxn13673_c0), EC 2.3.1.179, 2.3.1.41
   18 H+ + 12 NADPH + 6 Malonyl-acyl-carrierprotein- + Fatty Acid (n-C5:0 ACP) => 6 H2O + 6 CO2 + 12 NADP + 6 ACP + heptadecanoyl-ACP (n-C17:0ACP)  (cytosol)
   Genes: 2776381757